Glycerolipid metabolism in Leptothrix cholodnii (strain ATCC 51168 / LMG 8142 / SP-6)
Subsystem of Path2Models BMID000000140381, a genome-scale metabolic model of Leptothrix cholodnii (strain ATCC 51168 / LMG 8142 / SP-6). It holds 12 reactions and 23 genes.
The model assigns no subsystems; reactions are grouped by the KEGG pathway of their KEGG reaction, so a group may be only a fragment of its pathway. Arrows are two-way because the pipeline did not curate directions.

1. ATP:glycerone phosphotransferase (MNXR1537_i), EC 2.7.1.29
   H(+) + ADP + glycerone phosphate <-> ATP + glycerone  (intracellular)
   Genes: Lcho_0411 or Lcho_0893 or MetaCyc_GHYL_416_MONOMER or MetaCyc_GHYL_902_MONOMER

2. D-Glyceraldehyde:NAD+ oxidoreductase (MNXR2740_i), EC 1.2.1.3
   H2O + D-glyceraldehyde + NAD(+) <-> 2 H(+) + NADH(2-) + D-glycerate  (intracellular)
   Genes: Lcho_0565 or Lcho_0928 or Lcho_1119 or Lcho_2104 or Lcho_4351

3. ATP:(R)-glycerate 3-phosphotransferase (MNXR2756_i), EC 2.7.1.31
   H(+) + 3-phospho-D-glycerate + ADP <-> D-glycerate + ATP  (intracellular)
   Genes: MetaCyc_GHYL_1149_MONOMER

4. Digalactosyl-diacylglycerol galactohydrolase (MNXR36039_i), EC 3.2.1.22
   3-[alpha-D-galactosyl-(1->6)-beta-D-galactosyl]-1,2-diacyl-sn-glycerol + H2O <-> D-galactopyranose + 1,2-diacyl-3-beta-D-galactosyl-sn-glycerol  (intracellular)
   Genes: Lcho_3239 or Lcho_3246

5. triacylglycerol acylhydrolase (MNXR32817_i), EC 3.1.1.3, 3.1.1.34, 3.1.1.79
   H2O + a triacylglycerol <-> H(+) + 1,2-diacyl-sn-glycerol + fatty acid anion  (intracellular)
   Genes: MetaCyc_GHYL_1037_MONOMER

6. ATP:1,2-diacylglycerol 3-phosphotransferase (MNXR1417_i), EC 2.7.1.107
   H(+) + a 1,2-diacylglycerol-3-phosphate + ADP <-> ATP + 1,2-diacyl-sn-glycerol  (intracellular)
   Genes: Lcho_2898 or MetaCyc_GHYL_2945_MONOMER or MetaCyc_GHYL_3678_MONOMER

7. 1,2-diacyl-sn-glycerol 3-phosphate phosphohydrolase (MNXR4097_i), EC 3.1.3.4, 3.1.3.81
   1,2-diacyl-sn-glycerol + phosphate <-> a 1,2-diacylglycerol-3-phosphate + H2O  (intracellular)
   Genes: Lcho_2898

8. acyl-CoA:1-acyl-sn-glycerol-3-phosphate 2-O-acyltransferase (MNXR7806_i), EC 2.3.1.51
   a 1,2-diacylglycerol-3-phosphate + CoA <-> 1-acyl-sn-glycerol 3-phosphate + acyl-CoA  (intracellular)
   Genes: Lcho_0213 or Lcho_3957

9. acyl-CoA:sn-glycerol-3-phosphate 1-O-acyltransferase (MNXR6027_i), EC 2.3.1.15
   CoA + 1-acyl-sn-glycerol 3-phosphate <-> acyl-CoA + sn-glycerol 3-phosphate(2-)  (intracellular)
   Genes: Lcho_0612 or Lcho_2586 or MetaCyc_GHYL_619_MONOMER

10. ATP:glycerol 3-phosphotransferase (MNXR2771_i), EC 2.7.1.30
   H(+) + sn-glycerol 3-phosphate(2-) + ADP <-> ATP + alditol  (intracellular)
   Genes: Lcho_3223 or MetaCyc_GHYL_3269_MONOMER

11. sn-glycerol-3-phosphate phosphohydrolase (MNXR2452_i), EC 3.1.3.21
   H2O + sn-glycerol 3-phosphate(2-) <-> alditol + phosphate  (intracellular)
   Genes: Lcho_3223

12. 1-acylglycerol acylhydrolase (MNXR26352_i), EC 3.1.1.23, 3.1.1.79
   H2O + a monoacylglycerol <-> H(+) + fatty acid anion + alditol  (intracellular)

Genes: Lcho_0213, Lcho_3957, Lcho_0612, Lcho_2586, MetaCyc_GHYL_619_MONOMER, Lcho_0411, Lcho_0893, MetaCyc_GHYL_416_MONOMER, MetaCyc_GHYL_902_MONOMER, Lcho_3223, MetaCyc_GHYL_3269_MONOMER, Lcho_0565, Lcho_0928, Lcho_1119, Lcho_2104, Lcho_4351, Lcho_3239, Lcho_3246, Lcho_2898, MetaCyc_GHYL_2945_MONOMER, MetaCyc_GHYL_3678_MONOMER, MetaCyc_GHYL_1149_MONOMER, MetaCyc_GHYL_1037_MONOMER